Pathway: Biosynthesis of secondary metabolites - Helicobacter pylori SouthAfrica7 (part 2 of 2)
KEGG pathway hes01110
Organism: Helicobacter pylori SouthAfrica7 (Prokaryotes > Bacteria > Campylobacterota > Helicobacter)
Genes are placed on KEGG's reference pathway by orthology. The organism may not use every step.

Further reactions:
  trans,trans-Farnesyl diphosphate <=> all-trans-Octaprenyl diphosphate. trans,trans-Farnesyl diphosphate + 5 Isopentenyl diphosphate <=> all-trans-Octaprenyl diphosphate + 5 Diphosphate (R09248, EC 2.5.1.90). Catalysed by octaprenyl-diphosphate synthase: HPSA_01220.
  Acyl-carrier protein + Malonyl-CoA <=> Malonyl-[acyl-carrier protein]. Malonyl-CoA + Acyl-carrier protein <=> CoA + Malonyl-[acyl-carrier protein] (R01626, EC 2.3.1.39). Catalysed by [acyl-carrier-protein] S-malonyltransferase: HPSA_00465.
  Acetyl-CoA <=> Malonyl-CoA. ATP + Acetyl-CoA + HCO3- <=> ADP + Orthophosphate + Malonyl-CoA (R00742, EC 6.4.1.2). Catalysed by acetyl-CoA carboxylase, biotin carboxylase subunit: HPSA_05255; acetyl-CoA carboxylase carboxyl transferase subunit alpha: HPSA_02575; acetyl-CoA carboxylase carboxyl transferase subunit beta: HPSA_04770; acetyl-CoA carboxylase biotin carboxyl carrier protein: HPSA_05250.
  Malonyl-CoA <=> Dodecanoyl-[acyl-carrier protein]. Malonyl-CoA + Acetyl-CoA <=> Dodecanoyl-[acyl-carrier protein] (R11671). Catalysed by 3-oxoacyl-[acyl-carrier protein] reductase: fabG (HPSA_02590); enoyl-[acyl-carrier protein] reductase I: HPSA_00980; [acyl-carrier-protein] S-malonyltransferase: HPSA_00465.
  L-Aspartate <=> Oxaloacetate. L-Aspartate + 2-Oxoglutarate <=> Oxaloacetate + L-Glutamate (R00355, EC 2.6.1.1). Catalysed by aspartate aminotransferase: HPSA_03195.
  Pyruvate <=> Phosphoenolpyruvate. ATP + Pyruvate + H2O <=> AMP + Phosphoenolpyruvate + Orthophosphate (R00199, EC 2.7.9.2). Catalysed by pyruvate, water dikinase: HPSA_00610.
  Pyruvate <=> Acetyl-CoA. 2 Reduced ferredoxin + Acetyl-CoA + CO2 + 2 H+ <=> 2 Oxidized ferredoxin + Pyruvate + CoA (R01196, EC 1.2.7.1, 1.2.7.11). Catalysed by pyruvate ferredoxin oxidoreductase alpha subunit: porA (HPSA_05400); pyruvate ferredoxin oxidoreductase beta subunit: HPSA_05405; pyruvate ferredoxin oxidoreductase delta subunit: porD (HPSA_05395); 2-oxoglutarate/2-oxoacid ferredoxin oxidoreductase subunit alpha: oorA (HPSA_02740); 2-oxoglutarate/2-oxoacid ferredoxin oxidoreductase subunit beta: oorB (HPSA_02745).
  4-Coumarate <=> 4-Hydroxystyrene. 4-Coumarate <=> 4-Hydroxystyrene + CO2 (R02952, EC 4.1.1.102). Catalysed by flavin prenyltransferase: HPSA_07015.
  L-Tyrosine <=> 3-(4-Hydroxyphenyl)pyruvate. L-Tyrosine + 2-Oxoglutarate <=> 3-(4-Hydroxyphenyl)pyruvate + L-Glutamate (R00734, EC 2.6.1.1). Catalysed by aspartate aminotransferase: HPSA_03195.
  Dimethylallyl diphosphate <=> tRNA containing 6-isopentenyladenosine. Dimethylallyl diphosphate + tRNA adenine <=> Diphosphate + tRNA containing 6-isopentenyladenosine (R01122, EC 2.5.1.75). Catalysed by tRNA dimethylallyltransferase: miaA (HPSA_06645).
  Dimethylallyl diphosphate <=> 1-Hydroxy-2-methyl-2-butenyl 4-diphosphate. Dimethylallyl diphosphate + 2 Oxidized ferredoxin + H2O <=> 1-Hydroxy-2-methyl-2-butenyl 4-diphosphate + 2 Reduced ferredoxin + 2 H+ (R08210, EC 1.17.7.4). Catalysed by 4-hydroxy-3-methylbut-2-en-1-yl diphosphate reductase: ispH.
  Chorismate <=> 3-[(1-Carboxyvinyl)oxy]benzoate. Chorismate <=> 3-[(1-Carboxyvinyl)oxy]benzoate + H2O (R10666, EC 4.2.1.151). Catalysed by chorismate dehydratase: HPSA_03740.
  3-[(1-Carboxyvinyl)oxy]benzoate <=> 6-Amino-6-deoxyfutalosine. S-Adenosyl-L-methionine + 3-[(1-Carboxyvinyl)oxy]benzoate + H2O <=> 6-Amino-6-deoxyfutalosine + L-Methionine + HCO3- (R10667, EC 2.5.1.120). Catalysed by aminodeoxyfutalosine synthase: HPSA_03095.
  6-Amino-6-deoxyfutalosine <=> Dehypoxanthine futalosine. 6-Amino-6-deoxyfutalosine + H2O <=> Dehypoxanthine futalosine + Adenine (R10668, EC 3.2.2.30). Catalysed by adenosylhomocysteine/aminodeoxyfutalosine nucleosidase: HPSA_00460.
  Dehypoxanthine futalosine <=> Cyclic dehypoxanthine futalosine. Dehypoxanthine futalosine + S-Adenosyl-L-methionine <=> Cyclic dehypoxanthine futalosine + 5'-Deoxyadenosine + L-Methionine (R08588, EC 1.21.98.1). Catalysed by cyclic dehypoxanthinyl futalosine synthase: HPSA_03110.
  Cyclic dehypoxanthine futalosine <=> 1,4-Dihydroxy-6-naphthoate. Cyclic dehypoxanthine futalosine <=> 1,4-Dihydroxy-6-naphthoate + Glycerone (R08589, EC 4.1.99.29). Catalysed by 5,8-dihydroxy-2-naphthoate synthase: HPSA_00770.
  6-Amino-6-deoxyfutalosine <=> Futalosine. 6-Amino-6-deoxyfutalosine + H2O <=> Futalosine + Ammonia (R10695, EC 3.5.4.40). Catalysed by aminodeoxyfutalosine deaminase: HPSA_01355.
  2-Oxoglutarate <=> Succinyl-CoA. 2 Reduced ferredoxin + Succinyl-CoA + CO2 + 2 H+ <=> 2 Oxidized ferredoxin + 2-Oxoglutarate + CoA (R01197, EC 1.2.7.11, 1.2.7.3). Catalysed by 2-oxoglutarate/2-oxoacid ferredoxin oxidoreductase subunit alpha: oorA; 2-oxoglutarate/2-oxoacid ferredoxin oxidoreductase subunit beta: oorB; 2-oxoglutarate ferredoxin oxidoreductase subunit delta: oorD (HPSA_02735); 2-oxoglutarate ferredoxin oxidoreductase subunit gamma: oorC (HPSA_02750).
  Uroporphyrinogen I <=> Coproporphyrinogen I. Uroporphyrinogen I <=> Coproporphyrinogen I + 4 CO2 (R04972, EC 4.1.1.37). Catalysed by uroporphyrinogen decarboxylase: hemE.
  Heme <=> Biliverdin-IX-delta. Heme + 3 Reduced acceptor + 3 Oxygen <=> Biliverdin-IX-delta + CO + Fe2+ + 3 Acceptor + 3 H2O (R11816, EC 1.14.99.58). Catalysed by heme oxygenase (biliverdin-IX-beta and delta-forming): HPSA_01615.
  3-Phospho-D-glycerate <=> 3-Phospho-D-glyceroyl phosphate. ATP + 3-Phospho-D-glycerate <=> ADP + 3-Phospho-D-glyceroyl phosphate (R01512, EC 2.7.2.3). Catalysed by phosphoglycerate kinase: pgk (HPSA_07840).
  3-Phospho-D-glycerate <=> 3-Phosphonooxypyruvate. 3-Phospho-D-glycerate + NAD+ <=> 3-Phosphonooxypyruvate + NADH + H+ (R01513, EC 1.1.1.95). Catalysed by D-3-phosphoglycerate dehydrogenase / 2-oxoglutarate reductase: HPSA_05110.
  L-Serine <=> Pyruvate. L-Serine <=> Pyruvate + Ammonia (R00220, EC 4.3.1.17). Catalysed by L-serine dehydratase: HPSA_00665.
  L-Serine <=> O-Phospho-L-serine. O-Phospho-L-serine + H2O <=> L-Serine + Orthophosphate (R00582, EC 3.1.3.3). Catalysed by phosphoserine phosphatase: HPSA_03085.
  L-Cystathionine <=> L-Homocysteine. L-Cystathionine + H2O <=> L-Homocysteine + Ammonia + Pyruvate (R01286, EC 4.4.1.13). Catalysed by cysteine-S-conjugate beta-lyase: HPSA_00545.
  2-Oxo-5-methylthiopentanoic acid <=> Homomethionine. 2-Oxo-5-methylthiopentanoic acid + L-Amino acid <=> Homomethionine + 2-Oxo acid (R08622, EC 2.6.1.-). Catalysed by branched-chain amino acid aminotransferase: HPSA_06965.
  2-Phospho-D-glycerate <=> Phosphoenolpyruvate. 2-Phospho-D-glycerate <=> Phosphoenolpyruvate + H2O (R00658, EC 4.2.1.11). Catalysed by enolase 1/2/3: eno (HPSA_00780).
  2-Phospho-D-glycerate <=> 3-Phospho-D-glycerate (R01518, EC 5.4.2.12). Catalysed by 2,3-bisphosphoglycerate-independent phosphoglycerate mutase: HPSA_04890.
  Ammonia <=> L-Glutamine. L-Glutamine + H2O <=> L-Glutamate + Ammonia (R00256, EC 6.3.5.5). Catalysed by carbamoyl-phosphate synthase large subunit: carB; carbamoyl-phosphate synthase small subunit: HPSA_06075.
  L-Proline <=> (S)-1-Pyrroline-5-carboxylate. L-Proline + NAD+ <=> (S)-1-Pyrroline-5-carboxylate + NADH + H+ (R01248, EC 1.5.1.2). Catalysed by pyrroline-5-carboxylate reductase: HPSA_05645.
  L-Proline <=> (S)-1-Pyrroline-5-carboxylate. L-Proline + NADP+ <=> (S)-1-Pyrroline-5-carboxylate + NADPH + H+ (R01251, EC 1.5.1.2). Catalysed by pyrroline-5-carboxylate reductase: HPSA_05645.
  L-Proline <=> (S)-1-Pyrroline-5-carboxylate. L-Proline + Quinone <=> (S)-1-Pyrroline-5-carboxylate + Hydroquinone (R01253, EC 1.5.5.2). Catalysed by RHH-type transcriptional regulator, proline utilization regulon repressor / proline dehydrogenase / delta 1-pyrroline-5-carboxylate dehydrogenase: HPSA_00265.
  Phosphatidate <=> CDP-diacylglycerol. CDP-diacylglycerol + H2O <=> CMP + Phosphatidate (R01797, EC 3.6.1.26). Catalysed by CDP-diacylglycerol pyrophosphatase: HPSA_04225.
  CDP-diacylglycerol <=> Phosphatidylserine. CDP-diacylglycerol + L-Serine <=> CMP + Phosphatidylserine (R01800, EC 2.7.8.8). Catalysed by CDP-diacylglycerol---serine O-phosphatidyltransferase: HPSA_01905.
  Phosphatidylserine <=> Phosphatidylethanolamine. Phosphatidylserine <=> Phosphatidylethanolamine + CO2 (R02055, EC 4.1.1.65). Catalysed by phosphatidylserine decarboxylase: HPSA_07770.
  Phosphatidate <=> CDP-diacylglycerol. CTP + Phosphatidate <=> Diphosphate + CDP-diacylglycerol (R01799, EC 2.7.7.41). Catalysed by phosphatidate cytidylyltransferase: HPSA_01080.
  Phosphatidate <=> 1-Acyl-sn-glycerol 3-phosphate. Phosphatidate + CoA <=> 1-Acyl-sn-glycerol 3-phosphate + Acyl-CoA (R02241, EC 2.3.1.51). Catalysed by 1-acyl-sn-glycerol-3-phosphate acyltransferase: HPSA_07825.
  1,2-Diacyl-sn-glycerol <=> Phosphatidate. ATP + 1,2-Diacyl-sn-glycerol <=> ADP + Phosphatidate (R02240, EC 2.7.1.107). Catalysed by diacylglycerol kinase (ATP): HPSA_03320.
  Phosphatidylcholine <=> (9Z,12Z,15Z)-Octadecatrienoic acid. Phosphatidylcholine + H2O <=> 1-Acyl-sn-glycero-3-phosphocholine + (9Z,12Z,15Z)-Octadecatrienoic acid (R07859, EC 3.1.1.4). Catalysed by phospholipase A1/A2: HPSA_02410.
  Phosphatidylcholine <=> (9Z,12Z,15Z)-Octadecatrienoic acid. Phosphatidylcholine + H2O <=> 2-Acyl-sn-glycero-3-phosphocholine + (9Z,12Z,15Z)-Octadecatrienoic acid (R07860, EC 3.1.1.32). Catalysed by phospholipase A1/A2: HPSA_02410.
  ADP <=> ATP. ATP + NDP <=> ADP + Nucleoside triphosphate (R00331, EC 2.7.4.6). Catalysed by nucleoside-diphosphate kinase: ndk (HPSA_00995).
  S-Adenosylmethioninamine + Putrescine <=> Spermidine. S-Adenosylmethioninamine + Putrescine <=> 5'-Methylthioadenosine + Spermidine (R01920, EC 2.5.1.16). Catalysed by spermidine synthase: speE (HPSA_04040).
  sn-Glycerol 3-phosphate <=> Glycerone phosphate. sn-Glycerol 3-phosphate + NAD+ <=> Glycerone phosphate + NADH + H+ (R00842, EC 1.1.1.94). Catalysed by glycerol-3-phosphate dehydrogenase (NAD(P)+): gpsA (HPSA_04825).
  sn-Glycerol 3-phosphate <=> Glycerone phosphate. sn-Glycerol 3-phosphate + NADP+ <=> Glycerone phosphate + NADPH + H+ (R00844, EC 1.1.1.94). Catalysed by glycerol-3-phosphate dehydrogenase (NAD(P)+): gpsA.
  sn-Glycerol 3-phosphate <=> 1-Acyl-sn-glycerol 3-phosphate. Acyl phosphate + sn-Glycerol 3-phosphate <=> 1-Acyl-sn-glycerol 3-phosphate + Orthophosphate (R12241, EC 2.3.1.275). Catalysed by acyl phosphate:glycerol-3-phosphate acyltransferase: HPSA_07190.
  D-Ribulose 5-phosphate <=> D-Xylulose 5-phosphate (R01529, EC 5.1.3.1). Catalysed by ribulose-phosphate 3-epimerase: HPSA_07425.
  2-Polyprenyl-6-methoxy-1,4-benzoquinone <=> 2-Polyprenyl-3-methyl-6-methoxy-1,4-benzoquinone. 2-Polyprenyl-6-methoxy-1,4-benzoquinone + S-Adenosyl-L-methionine <=> 2-Polyprenyl-3-methyl-6-methoxy-1,4-benzoquinone + S-Adenosyl-L-homocysteine (R08774). Catalysed by demethylmenaquinone methyltransferase / 2-methoxy-6-polyprenyl-1,4-benzoquinol methylase: ubiE.
  D-Fructose 1,6-bisphosphate <=> Glycerone phosphate + D-Glyceraldehyde 3-phosphate (R01068, EC 4.1.2.13). Catalysed by fructose-bisphosphate aldolase, class II: HPSA_00895.
  D-Glyceraldehyde 3-phosphate <=> Glycerone phosphate (R01015, EC 5.3.1.1). Catalysed by triosephosphate isomerase (TIM): tpiA (HPSA_00975).
  D-Glyceraldehyde 3-phosphate <=> 3-Phospho-D-glyceroyl phosphate. D-Glyceraldehyde 3-phosphate + Orthophosphate + NAD+ <=> 3-Phospho-D-glyceroyl phosphate + NADH + H+ (R01061, EC 1.2.1.12). Catalysed by glyceraldehyde 3-phosphate dehydrogenase (phosphorylating): HPSA_04460, HPSA_07835.
  D-Glyceraldehyde 3-phosphate + D-Fructose 6-phosphate <=> D-Erythrose 4-phosphate + D-Xylulose 5-phosphate. D-Fructose 6-phosphate + D-Glyceraldehyde 3-phosphate <=> D-Erythrose 4-phosphate + D-Xylulose 5-phosphate (R01067, EC 2.2.1.1). Catalysed by transketolase: HPSA_01815.
  D-Glyceraldehyde 3-phosphate + Sedoheptulose 7-phosphate <=> D-Xylulose 5-phosphate + D-Ribose 5-phosphate. Sedoheptulose 7-phosphate + D-Glyceraldehyde 3-phosphate <=> D-Ribose 5-phosphate + D-Xylulose 5-phosphate (R01641, EC 2.2.1.1). Catalysed by transketolase: HPSA_01815.
  D-Ribose 5-phosphate <=> 5-Phospho-alpha-D-ribose 1-diphosphate. ATP + D-Ribose 5-phosphate <=> AMP + 5-Phospho-alpha-D-ribose 1-diphosphate (R01049, EC 2.7.6.1). Catalysed by ribose-phosphate pyrophosphokinase: HPSA_03550.
  D-Ribose 5-phosphate <=> D-Ribulose 5-phosphate (R01056, EC 5.3.1.6). Catalysed by ribose 5-phosphate isomerase B: HPSA_02655.
  D-Glyceraldehyde 3-phosphate + Sedoheptulose 7-phosphate <=> D-Erythrose 4-phosphate + D-Fructose 6-phosphate. Sedoheptulose 7-phosphate + D-Glyceraldehyde 3-phosphate <=> D-Erythrose 4-phosphate + D-Fructose 6-phosphate (R08575, EC 2.2.1.2). Catalysed by transaldolase: HPSA_07115.
  D-Fructose 6-phosphate <=> D-Fructose 1,6-bisphosphate. D-Fructose 1,6-bisphosphate + H2O <=> D-Fructose 6-phosphate + Orthophosphate (R00762, EC 3.1.3.11). Catalysed by fructose-1,6-bisphosphatase I: HPSA_07430.
  Indole <=> L-Tryptophan. L-Serine + Indole <=> L-Tryptophan + H2O (R00674, EC 4.2.1.20). Catalysed by tryptophan synthase alpha chain: trpA; tryptophan synthase beta chain: HPSA_06285.
  L-Arginine <=> Urea + L-Ornithine. L-Arginine + H2O <=> L-Ornithine + Urea (R00551, EC 3.5.3.1). Catalysed by arginase: HPSA_07370.
  L-Arginine <=> Agmatine. L-Arginine <=> Agmatine + CO2 (R00566, EC 4.1.1.19). Catalysed by arginine decarboxylase: HPSA_04985.
  Agmatine <=> N-Carbamoylputrescine. Agmatine + H2O <=> N-Carbamoylputrescine + Ammonia (R01416, EC 3.5.3.12). Catalysed by agmatine deiminase: HPSA_00240.
  Agmatine <=> N1-[(S)-3-amino-3-carboxypropyl]agmatine. N1-[(S)-3-amino-3-carboxypropyl]agmatine + NADP+ + H2O <=> Agmatine + L-Aspartate 4-semialdehyde + NADPH + H+ (R13291, EC 1.5.1.55). Catalysed by carboxyaminopropylagmatine dehydrogenase: HPSA_07180.
  N1-[(S)-3-amino-3-carboxypropyl]agmatine <=> N1-(3-Aminopropyl)agmatine. N1-[(S)-3-amino-3-carboxypropyl]agmatine <=> N1-(3-Aminopropyl)agmatine + CO2 (R13284, EC 4.1.1.127). Catalysed by carboxyaminopropylagmatine decarboxylase: HPSA_00095.
  Prephenate <=> 3-(4-Hydroxyphenyl)pyruvate. Prephenate + NAD+ <=> 3-(4-Hydroxyphenyl)pyruvate + CO2 + NADH + H+ (R01728, EC 1.3.1.12). Catalysed by prephenate dehydrogenase: HPSA_07480.
  Isocitrate <=> Oxalosuccinate. Isocitrate + NADP+ <=> Oxalosuccinate + NADPH + H+ (R01899, EC 1.1.1.42). Catalysed by isocitrate dehydrogenase: HPSA_00125.
  Oxalosuccinate <=> 2-Oxoglutarate. Oxalosuccinate <=> 2-Oxoglutarate + CO2 (R00268, EC 1.1.1.42). Catalysed by isocitrate dehydrogenase: HPSA_00125.
  (S)-Malate <=> Oxaloacetate. (S)-Malate + Quinone <=> Oxaloacetate + Hydroquinone (R00361, EC 1.1.5.4). Catalysed by malate dehydrogenase (quinone): HPSA_00440.
  (S)-Malate <=> Fumarate. (S)-Malate <=> Fumarate + H2O (R01082, EC 4.2.1.2). Catalysed by fumarate hydratase, class II: fumC (HPSA_06520).
  D-Glucose 1-phosphate <=> alpha-D-Glucose 6-phosphate (R00959, EC 5.4.2.2). Catalysed by phosphomannomutase / phosphoglucomutase: HPSA_06270.
  alpha-D-Glucose 6-phosphate <=> beta-D-Glucose 6-phosphate (R02739, EC 5.3.1.9). Catalysed by glucose-6-phosphate isomerase: pgi (HPSA_05690).
  beta-D-Glucose 6-phosphate <=> D-Glucono-1,5-lactone 6-phosphate. beta-D-Glucose 6-phosphate + NADP+ <=> D-Glucono-1,5-lactone 6-phosphate + NADPH + H+ (R02736, EC 1.1.1.363, 1.1.1.49). Catalysed by glucose-6-phosphate 1-dehydrogenase: HPSA_05350.
  D-Glucono-1,5-lactone 6-phosphate <=> 6-Phospho-D-gluconate. D-Glucono-1,5-lactone 6-phosphate + H2O <=> 6-Phospho-D-gluconate (R02035, EC 3.1.1.31). Catalysed by 6-phosphogluconolactonase: HPSA_05355.
  beta-D-Glucose 6-phosphate <=> D-Glucono-1,5-lactone 6-phosphate. beta-D-Glucose 6-phosphate + NAD+ <=> D-Glucono-1,5-lactone 6-phosphate + NADH + H+ (R10907, EC 1.1.1.363). Catalysed by glucose-6-phosphate 1-dehydrogenase: HPSA_05350.
  alpha-D-Glucose 6-phosphate <=> beta-D-Fructose 6-phosphate (R02740, EC 5.3.1.9). Catalysed by glucose-6-phosphate isomerase: pgi.
  alpha-D-Glucose 6-phosphate <=> D-Fructose 6-phosphate (R13199, EC 5.3.1.9). Catalysed by glucose-6-phosphate isomerase: pgi.
  D-Glucose 1-phosphate <=> D-Glucose 6-phosphate (R08639, EC 5.4.2.2). Catalysed by phosphomannomutase / phosphoglucomutase: HPSA_06270.
  D-Glucose 6-phosphate <=> D-Glucose. ATP + D-Glucose <=> ADP + D-Glucose 6-phosphate (R00299, EC 2.7.1.2). Catalysed by glucokinase: glk (HPSA_05360).
  D-Glucose 6-phosphate <=> D-Fructose 6-phosphate (R00771, EC 5.3.1.9). Catalysed by glucose-6-phosphate isomerase: pgi.
  Succinate <=> Fumarate. Quinone + Succinate <=> Hydroquinone + Fumarate (R02164, EC 1.3.5.1). Catalysed by succinate dehydrogenase flavoprotein subunit: HPSA_00965; succinate dehydrogenase iron-sulfur subunit: frdB (HPSA_00960); succinate dehydrogenase subunit C: HPSA_00970.
  Fe-coproporphyrin III <=> Coproporphyrin III. Fe-coproporphyrin III + 2 H+ <=> Coproporphyrin III + Fe2+ (R11329, EC 4.99.1.9). Catalysed by protoporphyrin/coproporphyrin ferrochelatase: hemH.
  Aminofructose 6-phosphate <=> Iminoerythrose 4-phosphate. Aminofructose 6-phosphate + D-Ribose 5-phosphate <=> Iminoerythrose 4-phosphate + Sedoheptulose 7-phosphate (R06590, EC 2.2.1.1). Catalysed by transketolase: HPSA_01815.
  AMP <=> ADP. ATP + AMP <=> 2 ADP (R00127, EC 2.7.4.3). Catalysed by adenylate kinase: adk (HPSA_02900).
  IMP <=> Xanthosine 5'-phosphate. IMP + NAD+ + H2O <=> Xanthosine 5'-phosphate + NADH + H+ (R01130, EC 1.1.1.205). Catalysed by IMP dehydrogenase: HPSA_04025.
  Xanthosine 5'-phosphate <=> Xanthine. Xanthosine 5'-phosphate + Diphosphate <=> Xanthine + 5-Phospho-alpha-D-ribose 1-diphosphate (R02142, EC 2.4.2.22). Catalysed by xanthine phosphoribosyltransferase: HPSA_03515.
  Xanthosine 5'-phosphate <=> Xanthosine. Xanthosine 5'-phosphate + H2O <=> Xanthosine + Orthophosphate (R02719, EC 3.1.3.5). Catalysed by 5'/3'-nucleotidase: surE (HPSA_04505).
  Xanthosine <=> Xanthine. Xanthosine + Orthophosphate <=> Xanthine + alpha-D-Ribose 1-phosphate (R02297, EC 2.4.2.1). Catalysed by purine-nucleoside phosphorylase: HPSA_05775.
  L-Asparagine <=> L-Aspartate. L-Asparagine + H2O <=> L-Aspartate + Ammonia (R00485, EC 3.5.1.1). Catalysed by L-asparaginase: HPSA_03455.
  Ethanol <=> Acetaldehyde. Ethanol + NADP+ <=> Acetaldehyde + NADPH + H+ (R00746, EC 1.1.1.2). Catalysed by alcohol dehydrogenase (NADP+): HPSA_05365, HPSA_07380.
  L-Leucine <=> 4-Methyl-2-oxopentanoate. L-Leucine + 2-Oxoglutarate <=> 4-Methyl-2-oxopentanoate + L-Glutamate (R01090, EC 2.6.1.42). Catalysed by branched-chain amino acid aminotransferase: HPSA_06965.
  beta-D-Glucose <=> beta-D-Glucose 6-phosphate. ATP + beta-D-Glucose <=> ADP + beta-D-Glucose 6-phosphate (R01600, EC 2.7.1.2). Catalysed by glucokinase: glk.
  Apo-[acyl-carrier protein] <=> Acyl-carrier protein. CoA + Apo-[acyl-carrier protein] <=> Adenosine 3',5'-bisphosphate + Acyl-carrier protein (R01625, EC 2.7.8.7). Catalysed by holo-[acyl-carrier protein] synthase: acpS (HPSA_03895).
  alpha-D-Glucose <=> alpha-D-Glucose 6-phosphate. ATP + alpha-D-Glucose <=> ADP + alpha-D-Glucose 6-phosphate (R01786, EC 2.7.1.2). Catalysed by glucokinase: glk.
  5-Phosphoribosylamine <=> 5'-Phosphoribosylglycinamide. ATP + 5-Phosphoribosylamine + Glycine <=> ADP + Orthophosphate + 5'-Phosphoribosylglycinamide (R04144, EC 6.3.4.13). Catalysed by phosphoribosylamine---glycine ligase: HPSA_05975.
  1-(5'-Phosphoribosyl)-5-amino-4-(N-succinocarboxamide)-imidazole <=> 1-(5'-Phosphoribosyl)-5-amino-4-imidazolecarboxamide. 1-(5'-Phosphoribosyl)-5-amino-4-(N-succinocarboxamide)-imidazole <=> Fumarate + 1-(5'-Phosphoribosyl)-5-amino-4-imidazolecarboxamide (R04559, EC 4.3.2.2). Catalysed by adenylosuccinate lyase: HPSA_05410.
  2-Octaprenyl-6-methoxy-1,4-benzoquinone <=> 2-Octaprenyl-3-methyl-6-methoxy-1,4-benzoquinone. 2-Octaprenyl-6-methoxy-1,4-benzoquinone + S-Adenosyl-L-methionine <=> 2-Octaprenyl-3-methyl-6-methoxy-1,4-benzoquinone + S-Adenosyl-L-homocysteine (R04990). Catalysed by demethylmenaquinone methyltransferase / 2-methoxy-6-polyprenyl-1,4-benzoquinol methylase: ubiE.
  UDP-glucose <=> D-Glucose 1-phosphate. UTP + D-Glucose 1-phosphate <=> Diphosphate + UDP-glucose (R00289, EC 2.7.7.9). Catalysed by UTP--glucose-1-phosphate uridylyltransferase: HPSA_03055.

Other genes on the map:
  HPSA_01010: putative glycerol-3-phosphate acyltransferase PlsX [K03621; EC 2.3.1.274]
  HPSA_03640: carbon-nitrogen hydrolase [K12251; EC 3.5.1.53]

Modules complete in this genome:
  Cysteine biosynthesis, serine => cysteine (M00021)
  Shikimate pathway, phosphoenolpyruvate + erythrose-4P => chorismate (M00022)
  Tryptophan biosynthesis, chorismate => tryptophan (M00023)
  Threonine biosynthesis, aspartate => homoserine => threonine (M00018)
  Heme biosynthesis, plants and bacteria, glutamate => heme (M00121)

Related pathways:
  Glycolysis / Gluconeogenesis; Citrate cycle (TCA cycle); Pentose phosphate pathway; Mycolic acid biosynthesis; Ubiquinone and other terpenoid-quinone biosynthesis; Arginine biosynthesis; Purine metabolism; Alanine, aspartate and glutamate metabolism; Glycine, serine and threonine metabolism; Monobactam biosynthesis; Cysteine and methionine metabolism; Valine, leucine and isoleucine degradation; Valine, leucine and isoleucine biosynthesis; Lysine biosynthesis; Tryptophan metabolism; Phenylalanine, tyrosine and tryptophan biosynthesis; Novobiocin biosynthesis; Cyanoamino acid metabolism; Starch and sucrose metabolism; Streptomycin biosynthesis; Glycerolipid metabolism; Glycerophospholipid metabolism; alpha-Linolenic acid metabolism; Glyoxylate and dicarboxylate metabolism; Butanoate metabolism; Riboflavin metabolism; Pantothenate and CoA biosynthesis; Porphyrin metabolism; Terpenoid backbone biosynthesis; Biosynthesis of various plant secondary metabolites
